One subsystem of GCA_900475675.1 (dienerlab/2026_strain_course), a genome-scale metabolic model of an organism or community that the file does not name: 9 reactions and 3 genes.

1. alpha-D-Glucose 1-phosphate 1,6-phosphomutase, EC 5.4.2.2
   Glucose-1-phosphate <=> D-glucose-6-phosphate  (cytosol)
   Genes: LS483403_1_834

2. D-glucose-6-phosphate aldose-ketose-isomerase, EC 5.3.1.9
   D-glucose-6-phosphate <=> D-fructose-6-phosphate  (cytosol)
   Genes: LS483403_1_1627

3. beta-D-Glucose 6-phosphate ketol-isomerase, EC 5.3.1.9
   beta-D-Glucose 6-phosphate <=> D-fructose-6-phosphate  (cytosol)
   Genes: LS483403_1_1627

4. alpha-D-Glucose 6-phosphate ketol-isomerase, EC 5.3.1.9
   D-glucose-6-phosphate <=> beta-D-Glucose 6-phosphate  (cytosol)
   Genes: LS483403_1_1627

5. alpha-D-glucose 1,6-phosphomutase, EC 5.4.2.2
   Glucose-1-phosphate <=> beta-D-Glucose 6-phosphate  (cytosol)
   Genes: LS483403_1_834

6. D-Ribose 1,5-phosphomutase, EC 5.4.2.7
   Ribose 1-phosphate <=> ribose-5-phosphate  (cytosol)
   Genes: LS483403_1_657 or LS483403_1_834

7. alpha-D-Hexose 1-phosphate 1,6-phosphomutase, EC 5.4.2.2
   alpha-D-Hexose 1-phosphate <=> alpha-D-Hexose 6-phosphate  (cytosol)
   Genes: LS483403_1_834

8. D-Ribose 1,5-phosphomutase, EC 5.4.2.7
   Ribose 1-phosphate <=> alpha-D-Ribose 5-phosphate  (cytosol)
   Genes: LS483403_1_657 or LS483403_1_834

9. alpha-D-Glucose 6-phosphate ketol-isomerase, EC 5.3.1.9
   6-O-phosphonato-alpha-D-glucopyranose <=> 6-O-phosphonato-beta-D-fructofuranose  (cytosol)
   Genes: LS483403_1_1627

Subsystem: starch biosynthesis